One subsystem of AGORA2 Acinetobacter baumannii Naval 18, a genome-scale metabolic model of Acinetobacter baumannii Naval 18, version 2.01: 7 reactions and 12 genes.

1. (5-Glutamyl)-peptide:amino-acid 5-glutamyltransferase, EC 2.3.2.2
   L-3-Cyanoalanine + L-glutamate + proton <=> gamma-Glutamyl-beta-cyanoalanine + Water  (cytosol)
   Genes: Acinetobacter_baumannii_Naval_18__.RAST.CDS.352
   MetaNetX MNXR74185

2. (5-Glutamyl)-peptide:amino-acid 5-glutamyltransferase, EC 2.3.2.2
   L-3-Cyanoalanine + L-glutamate + 2 proton => gamma-Glutamyl-3-aminopropiononitrile + Carbon dioxide + Water  (cytosol)
   Genes: Acinetobacter_baumannii_Naval_18__.RAST.CDS.352
   MetaNetX MNXR79647

3. Alanyl Aminopeptidase (Cys-Gly), EC 3.4.11.1, 3.4.11.2, 3.4.11.23, 3.4.13.-, 3.4.13.18
   L-cysteinylglycine + Water => L-cysteine + Glycine  (cytosol)
   Genes: (Acinetobacter_baumannii_Naval_18__.RAST.CDS.2119 or Acinetobacter_baumannii_Naval_18__.RAST.CDS.2699) or Acinetobacter_baumannii_Naval_18__.RAST.CDS.3448 or (Acinetobacter_baumannii_Naval_18__.RAST.CDS.2794 or Acinetobacter_baumannii_Naval_18__.RAST.CDS.2379) or Acinetobacter_baumannii_Naval_18__.RAST.CDS.2593
   Rhea 28786; KEGG R00899; MetaNetX MNXR95828

4. Gamma-Glutamylcysteine Synthetase, EC 6.3.2.2
   ATP + L-cysteine + L-glutamate => ADP + gamma-L-Glutamyl-L-cysteine + proton + hydrogenphosphate  (cytosol)
   Genes: Acinetobacter_baumannii_Naval_18__.RAST.CDS.1660
   Rhea 13288; KEGG R00894; MetaNetX MNXR100074

5. Glutathione Synthetase, EC 6.3.2.3
   ATP + gamma-L-Glutamyl-L-cysteine + Glycine => ADP + Reduced glutathione + proton + hydrogenphosphate  (cytosol)
   Genes: Acinetobacter_baumannii_Naval_18__.RAST.CDS.1620 or Acinetobacter_baumannii_Naval_18__.RAST.CDS.1619
   Rhea 13560; KEGG R00497; MetaNetX MNXR100450

6. Glutathione Peroxidase, EC 1.11.1.9
   2 Reduced glutathione + Hydrogen peroxide => Oxidized glutathione + 2 Water  (cytosol)
   Genes: Acinetobacter_baumannii_Naval_18__.RAST.CDS.3377 or Acinetobacter_baumannii_Naval_18__.RAST.CDS.4314
   MetaNetX MNXR2828

7. Gamma-glutamyltransferase, EC 2.3.2.2
   L-cysteinylglycine + L-glutamate => Reduced glutathione + Water  (cytosol)
   Genes: Acinetobacter_baumannii_Naval_18__.RAST.CDS.352
   MetaNetX MNXR31648

Genes: Acinetobacter_baumannii_Naval_18__.RAST.CDS.352, Acinetobacter_baumannii_Naval_18__.RAST.CDS.2119, Acinetobacter_baumannii_Naval_18__.RAST.CDS.2699, Acinetobacter_baumannii_Naval_18__.RAST.CDS.3448, Acinetobacter_baumannii_Naval_18__.RAST.CDS.2794, Acinetobacter_baumannii_Naval_18__.RAST.CDS.2379, Acinetobacter_baumannii_Naval_18__.RAST.CDS.2593, Acinetobacter_baumannii_Naval_18__.RAST.CDS.1660, Acinetobacter_baumannii_Naval_18__.RAST.CDS.3377, Acinetobacter_baumannii_Naval_18__.RAST.CDS.4314, Acinetobacter_baumannii_Naval_18__.RAST.CDS.1620, Acinetobacter_baumannii_Naval_18__.RAST.CDS.1619

Subsystem: Glutathione metabolism